A KEGG organism pathway
Organism: Bacillus sp. FJAT-18017 (Prokaryotes > Bacteria > Bacilli > Bacillus)
The steps and any description are KEGG's general ones. This genome's genes are matched to them by orthology.
Only part of this genome's gene assignments is listed here.

[Reactions]
- 2,3,4,5-Tetrahydrodipicolinate <=> LL-2,6-Diaminoheptanedioate. LL-2,6-Diaminoheptanedioate + 2-Oxoglutarate <=> 2,3,4,5-Tetrahydrodipicolinate + L-Glutamate + H2O (R07613, EC 2.6.1.83). Catalysed by LL-diaminopimelate aminotransferase: AM500_05885.
- meso-2,6-Diaminoheptanedioate => UDP-N-acetylmuramoyl-L-alanyl-gamma-D-glutamyl-meso-2,6-diaminopimelate. ATP + UDP-N-acetylmuramoyl-L-alanyl-D-glutamate + meso-2,6-Diaminoheptanedioate <=> ADP + Orthophosphate + UDP-N-acetylmuramoyl-L-alanyl-gamma-D-glutamyl-meso-2,6-diaminopimelate (R02788, EC 6.3.2.13). Catalysed by UDP-N-acetylmuramoyl-L-alanyl-D-glutamate--2,6-diaminopimelate ligase: AM500_15740.

The pathway described above: Lysine biosynthesis - Bacillus sp. FJAT-18017
KEGG pathway bacf00300
Class: Metabolism > Amino acid metabolism

[Modules complete in this genome]
- Lysine biosynthesis, DAP aminotransferase pathway, aspartate => lysine (M00527)
